One subsystem of KBase model GCF_001572725.1, a genome-scale metabolic model of Serratia rubidaea: 17 reactions and 25 genes.
The model file names no subsystems; reactions are grouped by the subsystem or pathway that their identifiers have in BiGG, VMH, KEGG or MetaCyc, so a group may be only a fragment of its pathway.

1. L-Alanine:glyoxylate aminotransferase, EC 2.6.1.44
   L-Alanine + Glyoxalate <=> Pyruvate + Glycine  (cytosol)
   Genes: AXX16_RS16835
   KEGG R00369

2. (S)-1-pyrroline-5-carboxylate:NAD+ oxidoreductase, EC 1.5.1.12
   2 H2O + NAD + 1-Pyrroline-5-carboxylate <=> NADH + L-Glutamate + H+  (cytosol)
   Genes: AXX16_RS11615
   KEGG R00707

3. L-glutamine:D-fructose-6-phosphate isomerase (deaminating), EC 2.6.1.16
   L-Glutamine + D-fructose-6-phosphate <=> L-Glutamate + D-Glucosamine phosphate  (cytosol)
   Genes: AXX16_RS02700
   KEGG R00768

4. L-Glutamate:NAD+ oxidoreductase (deaminating), EC 1.4.1.2, 1.4.1.3, 1.4.1.4
   H2O + NAD + L-Glutamate <=> NADH + NH3 + 2-Oxoglutarate + H+  (cytosol)
   Genes: AXX16_RS20075
   KEGG R00243

5. 4-Aminobutanoate:2-oxoglutarate aminotransferase, EC 2.6.1.19
   2-Oxoglutarate + GABA <=> L-Glutamate + 4-Oxobutanoate  (cytosol)
   Genes: AXX16_RS14185 and AXX16_RS05515
   KEGG R01648

6. L-Glutamate:ammonia ligase (ADP-forming), EC 6.3.1.2
   ATP + NH3 + L-Glutamate => ADP + Phosphate + L-Glutamine + H+  (cytosol)
   Genes: AXX16_RS02915
   KEGG R00253

7. L-aspartate:L-glutamine amido-ligase (AMP-forming), EC 6.3.5.4
   H2O + ATP + L-Aspartate + L-Glutamine => PPi + AMP + L-Glutamate + 2 H+ + L-Asparagine  (cytosol)
   Genes: AXX16_RS19545
   KEGG R00578

8. L-Glutamate:NADP+ oxidoreductase (deaminating), EC 1.4.1.3, 1.4.1.4
   H2O + NADP + L-Glutamate <=> NADPH + NH3 + 2-Oxoglutarate + H+  (cytosol)
   Genes: AXX16_RS20075 and AXX16_RS03670
   KEGG R00248

9. L-Aspartate:2-oxoglutarate aminotransferase, EC 2.6.1.1
   2-Oxoglutarate + L-Aspartate <=> L-Glutamate + Oxaloacetate  (cytosol)
   Genes: AXX16_RS09520 and AXX16_RS18820 and AXX16_RS05925 and AXX16_RS17120 and AXX16_RS15725
   KEGG R00355

10. L-Glutamate:NADP+ oxidoreductase (transaminating), EC 1.4.1.13
   NADP + 2 L-Glutamate <=> NADPH + 2-Oxoglutarate + L-Glutamine + H+  (cytosol)
   Genes: AXX16_RS21915 and AXX16_RS05305 and AXX16_RS05300
   KEGG R00114

11. L-Glutamine amidohydrolase, EC 3.5.1.2, 3.5.1.38, 6.3.5.4
   H2O + L-Glutamine => NH3 + L-Glutamate  (cytosol)
   Genes: AXX16_RS06425 or AXX16_RS08270
   KEGG R00256

12. L-Asparagine amidohydrolase, EC 3.5.1.1, 3.5.1.38
   H2O + L-Asparagine => NH3 + L-Aspartate  (cytosol)
   Genes: AXX16_RS17235
   KEGG R00485

13. L-Aspartic acid:oxygen oxidoreductase (deaminating), EC 1.4.3.16, 1.4.3.2
   H2O + O2 + L-Aspartate => NH3 + H2O2 + Oxaloacetate  (cytosol)
   Genes: AXX16_RS08140
   KEGG R00357

14. L-Aspartate:ammonia ligase (AMP-forming), EC 6.3.1.1, 6.3.5.4
   ATP + NH3 + L-Aspartate => PPi + AMP + 2 H+ + L-Asparagine  (cytosol)
   Genes: AXX16_RS02775
   KEGG R00483

15. L-Citrulline:L-aspartate ligase (AMP-forming), EC 6.3.4.5
   ATP + L-Aspartate + Citrulline <=> PPi + AMP + 2 H+ + L-Argininosuccinate  (cytosol)
   Genes: AXX16_RS03400
   KEGG R01954

16. 2-(Nomega-L-arginino)succinate arginine-lyase (fumarate-forming), EC 4.3.2.1
   L-Argininosuccinate <=> L-Arginine + Fumarate  (cytosol)
   Genes: AXX16_RS03405
   KEGG R01086

17. L-Aspartate ammonia-lyase, EC 3.5.1.38, 4.3.1.1
   L-Aspartate <=> NH3 + Fumarate  (cytosol)
   Genes: AXX16_RS01125
   KEGG R00490

Subsystem: Alanine, aspartate and glutamate metabolism